SRR9222419.asm1 (Gibbons-Lab/2021_microbiome_course_data): ATP-driven transport
Organism: an organism or community that the file does not name
12 reactions and 14 genes.
The model file names no subsystems; reactions are grouped by the subsystem or pathway that their identifiers have in BiGG, VMH, KEGG or MetaCyc, so a group may be only a fragment of its pathway.

1. L-arginine transport via ABC system, EC 3.6.3.21
   L-Arginine [extracellular space] + ATP [cytosol] + H2O [cytosol] => ADP [cytosol] + L-Arginine [cytosol] + H+ [cytosol] + Phosphate [cytosol]
   Genes: k141_312_7 or k141_432_145 or k141_452_13 or k141_45_11 or (k141_312_7 and k141_452_13) or (k141_312_7 and k141_452_12 and k141_452_13)
   Rhea 29879, 29880; MetaNetX MNXR95952

2. L-asparagine transport via ABC system
   L-Asparagine [extracellular space] + ATP [cytosol] + H2O [cytosol] => ADP [cytosol] + L-Asparagine [cytosol] + H+ [cytosol] + Phosphate [cytosol]
   Genes: k141_312_7 or k141_432_145 or k141_452_13 or k141_45_11
   MetaNetX MNXR96065

3. Glycine transport via ABC system
   ATP [cytosol] + Glycine [extracellular space] + H2O [cytosol] => ADP [cytosol] + Glycine [cytosol] + H+ [cytosol] + Phosphate [cytosol]
   Genes: k141_312_7 or k141_432_145 or k141_452_13 or k141_45_11
   MetaNetX MNXR100367

4. L-lysine transport via ABC system, EC 3.6.3.21
   ATP [cytosol] + H2O [cytosol] + L-Lysine [extracellular space] => ADP [cytosol] + H+ [cytosol] + L-Lysine [cytosol] + Phosphate [cytosol]
   Genes: k141_293_20 or k141_312_7 or k141_432_145 or k141_452_13 or k141_45_11
   Rhea 29887, 29888; MetaNetX MNXR101265

5. NAabc
   ATP [cytosol] + H2O [cytosol] + Sodium [extracellular space] => ADP [cytosol] + H+ [cytosol] + Sodium [cytosol] + Phosphate [cytosol]
   Genes: k141_196_137

6. NO3abc
   ATP [cytosol] + H2O [cytosol] + Nitrate [extracellular space] => ADP [cytosol] + H+ [cytosol] + Nitrate [cytosol] + Phosphate [cytosol]
   Genes: k141_386_133 or k141_386_32 or k141_69_37 or (k141_69_36 and k141_69_37)

7. PHEabc
   ATP [cytosol] + H2O [cytosol] + L-Phenylalanine [extracellular space] => ADP [cytosol] + H+ [cytosol] + L-Phenylalanine [cytosol] + Phosphate [cytosol]
   Genes: k141_312_7 or k141_432_145 or k141_452_13 or k141_45_11

8. Raffinose transport via ABC system (import)
   ATP [cytosol] + H2O [cytosol] + Raffinose [extracellular space] => ADP [cytosol] + H+ [cytosol] + Phosphate [cytosol] + Raffinose [cytosol]
   Genes: k141_196_5 and k141_196_6
   MetaNetX MNXR103417

9. L-serine transport via ABC system
   ATP [cytosol] + H2O [cytosol] + L-Serine [extracellular space] => ADP [cytosol] + H+ [cytosol] + Phosphate [cytosol] + L-Serine [cytosol]
   Genes: k141_312_7 or k141_432_145 or k141_452_13 or k141_45_11
   MetaNetX MNXR104351

10. L-threonine transport via ABC system
   ATP [cytosol] + H2O [cytosol] + L-Threonine [extracellular space] => ADP [cytosol] + H+ [cytosol] + Phosphate [cytosol] + L-Threonine [cytosol]
   Genes: k141_166_8 or k141_312_7 or k141_432_145 or k141_452_13 or k141_45_11
   MetaNetX MNXR104849

11. TRPabc
   ATP [cytosol] + H2O [cytosol] + L-Tryptophan [extracellular space] => ADP [cytosol] + H+ [cytosol] + Phosphate [cytosol] + L-Tryptophan [cytosol]
   Genes: k141_312_7 or k141_432_145 or k141_452_13 or k141_45_11

12. TYRabc
   ATP [cytosol] + H2O [cytosol] + L-Tyrosine [extracellular space] => ADP [cytosol] + H+ [cytosol] + Phosphate [cytosol] + L-Tyrosine [cytosol]
   Genes: k141_312_7 or k141_432_145 or k141_452_13 or k141_45_11

Genes: k141_312_7, k141_432_145, k141_452_13, k141_45_11, k141_452_12, k141_293_20, k141_196_137, k141_386_133, k141_386_32, k141_69_37, k141_69_36, k141_196_5, k141_196_6, k141_166_8